GCA_000024265.1 (dienerlab/2026_strain_course): pyruvate fermentation to acetate II
Organism: an organism or community that the file does not name
4 reactions and 2 genes.

- Pyruvate + NAD + CoA → CO2 + NADH + Acetyl-CoA in the cytosol. pyruvate:NAD+ 2-oxidoreductase (CoA-acetylating) (EC 1.8.1.4), no gene assigned. KEGG R00209; MetaNetX MNXR102425.
- Phosphate + Acetyl-CoA ⇌ CoA + Acetylphosphate in the cytosol. acetyl-CoA:phosphate acetyltransferase (EC 2.3.1.8), encoded by CP001726_1_1724. KEGG R00230; MetaNetX MNXR103319.
- ATP + Acetate ⇌ ADP + Acetylphosphate in the cytosol. ATP:acetate phosphotransferase (EC 2.7.2.1), encoded by CP001726_1_1725. KEGG R00315; MetaNetX MNXR95269.
- ATP + Propionate ⇌ ADP + Propionyl phosphate in the cytosol. ATP:propanoate phosphotransferase (EC 2.7.2.15, 2.7.2.1), encoded by CP001726_1_1725. KEGG R01353; MetaNetX MNXR106946.